EMBL GEMs Alistipes senegalensis JC50: Tyrosine, Tryptophan, and Phenylalanine Metabolism
Organism: Alistipes senegalensis JC50
21 reactions and 22 genes.
The model file names no subsystems; reactions are grouped by the subsystem or pathway that their identifiers have in BiGG, VMH, KEGG or MetaCyc, so a group may be only a fragment of its pathway.

1. 3-deoxy-D-arabino-heptulosonate 7-phosphate synthetase, EC 2.5.1.54
   D-Erythrose 4-phosphate + H2O + Phosphoenolpyruvate -> 2-Dehydro-3-deoxy-D-arabino-heptonate 7-phosphate + Phosphate  (cytosol)
   Genes: WP_019151582.1

2. 3-dehydroquinate synthase, EC 4.2.3.4
   2-Dehydro-3-deoxy-D-arabino-heptonate 7-phosphate -> 3-Dehydroquinate + Phosphate  (cytosol)
   Genes: aroB

3. 3-dehydroquinate dehydratase, irreversible, EC 4.2.1.10
   3-Dehydroquinate -> 3-Dehydroshikimate + H2O  (cytosol)
   Genes: aroQ

4. Shikimate dehydrogenase, EC 1.1.1.282
   3-Dehydroshikimate + H+ + NADPH <-> NADP+ + Shikimate  (cytosol)
   Genes: WP_019150352.1

5. Shikimate kinase, EC 2.7.1.71
   ATP + Shikimate -> ADP + H+ + Shikimate 5-phosphate  (cytosol)
   Genes: WP_026076500.1

6. 3-phosphoshikimate 1-carboxyvinyltransferase, EC 2.5.1.19
   Phosphoenolpyruvate + Shikimate 5-phosphate <-> 5-O-(1-Carboxyvinyl)-3-phosphoshikimate + Phosphate  (cytosol)
   Genes: aroA

7. Chorismate synthase, EC 4.2.3.5
   5-O-(1-Carboxyvinyl)-3-phosphoshikimate -> Chorismate + Phosphate  (cytosol)
   Genes: WP_019151074.1

8. Anthranilate synthase, EC 4.1.3.27
   Chorismate + L-Glutamine -> Anthranilate + L-Glutamate + H+ + Pyruvate  (cytosol)
   Genes: WP_019151527.1

9. Anthranilate phosphoribosyltransferase, EC 2.4.2.18
   Anthranilate + 5-Phospho-alpha-D-ribose 1-diphosphate -> Diphosphate + N-(5-Phospho-D-ribosyl)anthranilate  (cytosol)
   Genes: WP_019151527.1 or WP_026076691.1

10. Phosphoribosylanthranilate isomerase (irreversible), EC 5.3.1.24
   N-(5-Phospho-D-ribosyl)anthranilate -> 1-(2-Carboxyphenylamino)-1-deoxy-D-ribulose 5-phosphate  (cytosol)
   Genes: WP_019151523.1

11. Indole-3-glycerol-phosphate synthase, EC 4.1.1.48
   1-(2-Carboxyphenylamino)-1-deoxy-D-ribulose 5-phosphate + H+ -> C'-(3-Indolyl)-glycerol 3-phosphate + CO2 + H2O  (cytosol)
   Genes: WP_019151523.1 or WP_019151524.1

12. Tryptophan synthase (indoleglycerol phosphate), EC 4.2.1.20
   C'-(3-Indolyl)-glycerol 3-phosphate + L-Serine -> Glyceraldehyde 3-phosphate + H2O + L-Tryptophan  (cytosol)
   Genes: WP_019151522.1 or (WP_019150325.1 and WP_019151522.1) or (WP_019151522.1 and WP_044118819.1)

13. Tryptophan synthase (indoleglycerol phosphate), EC 4.2.1.20
   C'-(3-Indolyl)-glycerol 3-phosphate -> Glyceraldehyde 3-phosphate + Indole  (cytosol)
   Genes: WP_019151522.1

14. Tryptophan synthase (indole), EC 4.2.1.20
   Indole + L-Serine -> H2O + L-Tryptophan  (cytosol)
   Genes: WP_019150325.1 or WP_044118819.1

15. Phenylalanine transaminase, EC 2.6.1.9
   2-Oxoglutarate + L-Phenylalanine <-> L-Glutamate + Phenylpyruvate  (cytosol)
   Genes: EXC72_RS00555 or WP_019150715.1

16. Tyrosine transaminase, EC 2.6.1.1, 2.6.1.5, 2.6.1.57
   2-Oxoglutarate + L-Tyrosine <-> 3-(4-Hydroxyphenyl)pyruvate + L-Glutamate  (cytosol)
   Genes: EXC72_RS00555 or WP_019150715.1

17. Indolepyruvate ferredoxin oxidoreductase (phenylpyvurate)
   CoA + Phenylpyruvate + Ferredoxin (oxidized form 4:2) <-> CO2 + H+ + Phenylacetyl-CoA + Ferredoxin (reduced form 4:2)  (cytosol)
   Genes: EXC72_RS01545 and EXC72_RS01540 and EXC72_RS01535 and EXC72_RS01530

18. Chorismate mutase, EC 5.4.99.5
   Chorismate -> Prephenate  (cytosol)
   Genes: WP_019151581.1

19. Prephenate dehydrogenase, EC 1.3.1.12
   NAD+ + Prephenate -> 3-(4-Hydroxyphenyl)pyruvate + CO2 + NADH  (cytosol)
   Genes: WP_019151099.1

20. Prephenate dehydratase, EC 4.2.1.91
   H+ + Prephenate -> CO2 + H2O + Phenylpyruvate  (cytosol)
   Genes: WP_019151581.1

21. Indole 3 pyruvate decarboxylase, EC 4.1.1.74
   H+ + Indolepyruvate <-> CO2 + Indole 3 acetaldehyde  (cytosol)